KG12 (YunliEricHsieh/IMIC): Glycolysis / Gluconeogenesis
Organism: an organism or community that the file does not name
21 reactions and 34 genes.
The model file names no subsystems; reactions are grouped by the subsystem or pathway that their identifiers have in BiGG, VMH, KEGG or MetaCyc, so a group may be only a fragment of its pathway.

1. ATP:oxaloacetate carboxy-lyase (transphosphorylating;phosphoenolpyruvate-forming) (rxn00247_c0), EC 4.1.1.49
   ATP + Oxaloacetate → ADP + CO2 + Phosphoenolpyruvate  (cytosol)
   Genes: gene-HLV32_RS08340

2. ATP:pyruvate 2-O-phosphotransferase (rxn00148_c0), EC 2.7.1.40
   ADP + Phosphoenolpyruvate + H+ → ATP + Pyruvate  (cytosol)
   Genes: gene-HLV32_RS08965

3. (S)-Lactate:NAD+ oxidoreductase (rxn00499_c0), EC 1.1.1.27
   NAD + L-Lactate ⇌ NADH + Pyruvate + H+  (cytosol)
   Genes: gene-HLV32_RS10625 and gene-HLV32_RS09270 and gene-HLV32_RS07120

4. pyruvate:thiamin diphosphate acetaldehydetransferase (decarboxylating) (rxn00011_c0), EC 4.1.1.1, 1.2.4.1, 2.2.1.6
   Pyruvate + TPP + H+ → CO2 + 2-Hydroxyethyl-ThPP  (cytosol)
   Genes: gene-HLV32_RS00955 and gene-HLV32_RS00960

5. 2-(alpha-Hydroxyethyl)thiamine diphosphate:lipoamide (rxn02342_c0), EC 1.2.4.1
   Lipoamide + 2-Hydroxyethyl-ThPP → TPP + S-Acetyldihydrolipoamide  (cytosol)
   Genes: gene-HLV32_RS00955 and gene-HLV32_RS00960

6. acetyl-CoA:enzyme N6-(dihydrolipoyl)lysine S-acetyltransferase (rxn01871_c0), EC 2.3.1.12
   CoA + S-Acetyldihydrolipoamide → Acetyl-CoA + Dihydrolipoamide  (cytosol)
   Genes: gene-HLV32_RS00965

7. Dihydrolipoamide:NAD+ oxidoreductase (rxn01241_c0), EC 1.8.1.4
   NAD + Dihydrolipoamide ⇌ NADH + H+ + Lipoamide  (cytosol)
   Genes: gene-HLV32_RS00970

8. 2-phospho-D-glycerate hydro-lyase (phosphoenolpyruvate-forming) (rxn00459_c0), EC 4.2.1.11
   2-Phospho-D-glycerate ⇌ H2O + Phosphoenolpyruvate  (cytosol)
   Genes: gene-HLV32_RS10850

9. D-Glyceraldehyde-3-phosphate:NAD+ oxidoreductase(phosphorylating) (rxn00781_c0), EC 1.2.1.59, 1.2.1.12
   NAD + Phosphate + Glyceraldehyde3-phosphate ⇌ NADH + H+ + 1,3-Bisphospho-D-glycerate  (cytosol)
   Genes: gene-HLV32_RS10865

10. ATP:3-phospho-D-glycerate 1-phosphotransferase (rxn01100_c0), EC 2.7.2.3
   ATP + 3-Phosphoglycerate ⇌ ADP + 1,3-Bisphospho-D-glycerate  (cytosol)
   Genes: gene-HLV32_RS10860

11. 3-Phospho-D-glyceroyl phosphate phosphohydrolase (rxn01103_c0), EC 3.6.1.7
   H2O + 1,3-Bisphospho-D-glycerate → Phosphate + H+ + 3-Phosphoglycerate  (cytosol)
   Genes: gene-HLV32_RS06195

12. 2-Phospho-D-glycerate 2,3-phosphomutase (rxn01106_c0), EC 5.4.2.11, 5.4.2.12, 5.4.2.1
   2-Phospho-D-glycerate ⇌ 3-Phosphoglycerate  (cytosol)
   Genes: gene-HLV32_RS05095

13. D-glyceraldehyde-3-phosphate aldose-ketose-isomerase (rxn00747_c0), EC 5.3.1.1
   Glyceraldehyde3-phosphate ⇌ Glycerone-phosphate  (cytosol)
   Genes: gene-HLV32_RS04060 and gene-HLV32_RS10855

14. Ethanol:NAD+ oxidoreductase (rxn00543_c0), EC 1.1.1.71, 1.1.1.1
   NAD + Ethanol ⇌ NADH + H+ + Acetaldehyde  (cytosol)
   Genes: gene-HLV32_RS10430 and gene-HLV32_RS03365 and gene-HLV32_RS11080

15. Acetaldehyde:NAD+ oxidoreductase (rxn00506_c0), EC 1.2.1.5, 1.2.1.3
   H2O + NAD + Acetaldehyde → NADH + Acetate + 2 H+  (cytosol)
   Genes: gene-HLV32_RS12980 and gene-HLV32_RS12975

16. Salicin 6-phosphate glucohydrolase (rxn03482_c0), EC 3.2.1.86
   H2O + Salicin-6P → beta-D-Glucose 6-phosphate + Saligenin  (cytosol)
   Genes: gene-HLV32_RS01995 and gene-HLV32_RS00525 and gene-HLV32_RS06910 and gene-HLV32_RS11840 and gene-HLV32_RS07935 and gene-HLV32_RS11835 and gene-HLV32_RS04315 and gene-HLV32_RS08205 and gene-HLV32_RS10980 and gene-HLV32_RS06300

17. beta-D-Glucose 6-phosphate ketol-isomerase (rxn02380_c0), EC 5.3.1.9
   beta-D-Glucose 6-phosphate ⇌ D-fructose-6-phosphate  (cytosol)
   Genes: gene-HLV32_RS09025

18. D-glucose-6-phosphate aldose-ketose-isomerase (rxn00558_c0), EC 5.3.1.9
   D-glucose-6-phosphate ⇌ D-fructose-6-phosphate  (cytosol)
   Genes: gene-HLV32_RS09025

19. Arbutin 6-phosphate glucohydrolase (rxn03481_c0), EC 3.2.1.86
   H2O + Arbutin-6P → Quinol + beta-D-Glucose 6-phosphate  (cytosol)
   Genes: gene-HLV32_RS00525 and gene-HLV32_RS06910 and gene-HLV32_RS06300 and gene-HLV32_RS11840 and gene-HLV32_RS11835 and gene-HLV32_RS07935 and gene-HLV32_RS04315 and gene-HLV32_RS08205 and gene-HLV32_RS10980 and gene-HLV32_RS01995

20. alpha-D-Glucose 1-phosphate 1,6-phosphomutase (rxn00704_c0), EC 5.4.2.2, 5.4.2.5
   Glucose-1-phosphate ⇌ D-glucose-6-phosphate  (cytosol)
   Genes: gene-HLV32_RS06295

21. D-glucose 1-epimerase (rxn01171_c0), EC 5.1.3.3
   D-Glucose ⇌ beta-D-Glucose  (cytosol)
   Genes: gene-HLV32_RS06840